Path2Models BMID000000141594: Fluorobenzoate degradation
Organism: Pelagibacterium halotolerans (strain JCM 15775 / CGMCC 1.7692 / B2)
2 reactions and 1 gene.
The model assigns no subsystems; reactions are grouped by the KEGG pathway of their KEGG reaction, so a group may be only a fragment of its pathway. Arrows are two-way because the pipeline did not curate directions.

reaction | equation | compartment | EC | gene rule | PMID
3-fluorocatechol:oxygen 1,2-oxidoreductase | 2 H(+) + 2-fluoromuconate <=> dioxygen + 3-fluorocatechol | intracellular | 1.13.11.1 | KKY_341 | -
4-fluorocatechol:oxygen 1,2-oxidoreductase | 2 H(+) + 3-Fluoro-cis,cis-muconate <=> dioxygen + 4-Fluorocatechol | intracellular | 1.13.11.1 | KKY_341 | -